One subsystem of allOutput (diCenzo-GC/S_meliloti_pSymA_swapping), a genome-scale metabolic model of an organism or community that the file does not name: 6 reactions and 11 genes.
The model file names no subsystems; reactions are grouped by the subsystem or pathway that their identifiers have in BiGG, VMH, KEGG or MetaCyc, so a group may be only a fragment of its pathway.

- Acetyl-CoA + Succinyl-CoA <=> CoA + 3-Oxoadipyl-CoA in the cytosol. Succinyl-CoA:acetyl-CoA C-acyltransferase (EC 2.3.1.-, 2.3.1.16, 2.3.1.174), encoded by Annotated_BL225C.CDS.13441.
- NAD + (3S)-3-Hydroxyadipyl-CoA <=> NADH + H+ + 3-Oxoadipyl-CoA in the cytosol. (S)-3-hydroxyacyl-CoA:NAD+ oxidoreductase (EC 1.1.1.157, 1.1.1.35), encoded by (Annotated_BL225C.CDS.9206 or Annotated_BL225C.CDS.7300) and Annotated_BL225C.CDS.7300.
- 2-Oxoglutarate + L-Phenylalanine <=> L-Glutamate + Phenylpyruvate in the cytosol. L-Phenylalanine:2-oxoglutarate aminotransferase (EC 2.6.1.1, 2.6.1.5, 2.6.1.57), encoded by Annotated_BL225C.CDS.10175 and (Annotated_BL225C.CDS.7813 or Annotated_BL225C.CDS.9625 or Annotated_BL225C.CDS.11992).
- O2 + Phenylpyruvate => CO2 + 2-Hydroxyphenylacetate in the cytosol. Phenylpyruvate:oxygen oxidoreductase (hydroxylating,decarboxylating) (EC 1.13.11.27), encoded by Annotated_BL225C.CDS.9905 or Annotated_BL225C.CDS.13449.
- H+ + L-Phenylalanine => CO2 + Phenethylamine in the cytosol. L-Phenylalanine carboxy-lyase (EC 4.1.1.28, 4.1.1.53), encoded by Annotated_BL225C.CDS.13690.
- NAD + H2O + alpha-Tolualdehyde <=> NADH + H+ + PACT in the cytosol. Phenylacetaldehyde:NAD+ oxidoreductase (EC 1.2.1.39, 1.2.1.5), encoded by Annotated_BL225C.CDS.11791.

Genes: Annotated_BL225C.CDS.13441, Annotated_BL225C.CDS.10175, Annotated_BL225C.CDS.7813, Annotated_BL225C.CDS.9625, Annotated_BL225C.CDS.11992, Annotated_BL225C.CDS.13690, Annotated_BL225C.CDS.9905, Annotated_BL225C.CDS.13449, Annotated_BL225C.CDS.11791, Annotated_BL225C.CDS.9206, Annotated_BL225C.CDS.7300

Subsystem: Phenylalanine metabolism